Transport, periplasmatic in Escherichia coli 97 0264 (part 3 of 6)
Subsystem of AGORA2 Escherichia coli 97 0264, a genome-scale metabolic model of Escherichia coli 97 0264, version 2.01. It holds 1161 reactions.

378. cytosine transport in via proton symport, periplasmatic (CSNt2pp)
   cytosine [periplasm] + H+ [periplasm] => cytosine [cytosol] + H+ [cytosol]

379. crotonobetaine diffusion extracellular to periplasm (CTBTtex)
   crotonobetaine [extracellular space] <=> crotonobetaine [periplasm]

380. Crotonobetaine transport, periplasmatic (CTBTtpp)
   crotonobetaine [cytosol] => crotonobetaine [periplasm]

381. Cu2+ diffusion extracellular to periplasm (CU2tex)
   Cu2+ [extracellular space] <=> Cu2+ [periplasm]

382. Copper transport via ABC system, periplasmatic (Cuabcpp)
   ATP [cytosol] + Cu2+ [periplasm] + H2O [cytosol] => ADP [cytosol] + Cu2+ [cytosol] + H+ [cytosol] + phosphate [cytosol]

383. Copper export via ATPase, periplasmatic (Cut1pp)
   ATP [cytosol] + Cu2+ [cytosol] + H2O [cytosol] => ADP [cytosol] + Cu2+ [periplasm] + H+ [cytosol] + phosphate [cytosol]

384. cerivastatin-M1-glucuronide diffusion extracellular to periplasm (CVM1GLUCtex)
   cerivastatin-M1-glucuronide [extracellular space] <=> cerivastatin-M1-glucuronide [periplasm]

385. Glucuronate transport in via proton symport cerivastatin-M1-glucuronide, periplasmatic (CVM1GLUCt2pp)
   cerivastatin-M1-glucuronide [periplasm] + H+ [periplasm] => cerivastatin-M1-glucuronide [cytosol] + H+ [cytosol]

386. cerivastatin-M23-glucuronide diffusion extracellular to periplasm (CVM23GLUCtex)
   cerivastatin-M23-glucuronide [extracellular space] <=> cerivastatin-M23-glucuronide [periplasm]

387. Glucuronate transport in via proton symport cerivastatin-M23-glucuronide, periplasmatic (CVM23GLUCt2pp)
   cerivastatin-M23-glucuronide [periplasm] + H+ [periplasm] => cerivastatin-M23-glucuronide [cytosol] + H+ [cytosol]

388. Cyanate diffusion extracellular to periplasm (CYNTtex)
   Cyanate [extracellular space] <=> Cyanate [periplasm]

389. Cyanate transport via proton symport, periplasmatic (CYNTt2pp)
   Cyanate [periplasm] + H+ [periplasm] => Cyanate [cytosol] + H+ [cytosol]

390. Cytidine diffusion extracellular to periplasm (CYTDtex)
   Cytidine [extracellular space] <=> Cytidine [periplasm]

391. cytidine transport in via proton symport, periplasmatic (CYTDt2pp)
   Cytidine [periplasm] + H+ [periplasm] => Cytidine [cytosol] + H+ [cytosol]

392. Cytidine Transport in via Sodium Symport, periplasmatic (CYTDt4pp)
   Cytidine [periplasm] + Sodium [periplasm] => Cytidine [cytosol] + Sodium [cytosol]

393. Clonazepam diffusion extracellular to periplasm (CZPtex)
   Clonazepam [extracellular space] <=> Clonazepam [periplasm]

394. Deaminated Amiodarone Glucuronide (M14) diffusion extracellular to periplasm (DAA_GLCtex)
   Deaminated Amiodarone Glucuronide (M14) [extracellular space] <=> Deaminated Amiodarone Glucuronide (M14) [periplasm]

395. Glucuronate transport in via proton symport Deaminated Amiodarone Glucuronide (M14), periplasmatic (DAA_GLCt2pp)
   Deaminated Amiodarone Glucuronide (M14) [periplasm] + H+ [periplasm] => Deaminated Amiodarone Glucuronide (M14) [cytosol] + H+ [cytosol]

396. beta-glucuronidase reaction product export Deaminated Amiodarone (M5), periplasmatic (DAAtepp)
   Deaminated Amiodarone (M5) [cytosol] => Deaminated Amiodarone (M5) [periplasm]

397. Deaminated Amiodarone (M5) diffusion extracellular to periplasm (DAAtex)
   Deaminated Amiodarone (M5) [extracellular space] <=> Deaminated Amiodarone (M5) [periplasm]

398. 2-deoxyadenosine diffusion extracellular to periplasm (DAD_2tex)
   2-deoxyadenosine [extracellular space] <=> 2-deoxyadenosine [periplasm]

399. deoxyadenosine transport in via proton symport reversible, periplasmatic (DADNt2rpp)
   2-deoxyadenosine [periplasm] + H+ [periplasm] <=> 2-deoxyadenosine [cytosol] + H+ [cytosol]

400. Diclofenac Acyl Glucuronide diffusion extracellular to periplasm (DCF_GLCtex)
   Diclofenac Acyl Glucuronide [extracellular space] <=> Diclofenac Acyl Glucuronide [periplasm]

401. Glucuronate transport in via proton symport Diclofenac Acyl Glucuronide, periplasmatic (DCF_GLCt2pp)
   Diclofenac Acyl Glucuronide [periplasm] + H+ [periplasm] => Diclofenac Acyl Glucuronide [cytosol] + H+ [cytosol]

402. beta-glucuronidase reaction product export Diclofenac, periplasmatic (DCFtepp)
   Diclofenac [cytosol] => Diclofenac [periplasm]

403. Diclofenac diffusion extracellular to periplasm (DCFtex)
   Diclofenac [extracellular space] <=> Diclofenac [periplasm]

404. deoxycholic acid diffusion extracellular to periplasm (DCHACtex)
   deoxycholic acid [extracellular space] <=> deoxycholic acid [periplasm]

405. Deoxycytidine diffusion extracellular to periplasm (DCYTtex)
   Deoxycytidine [extracellular space] <=> Deoxycytidine [periplasm]

406. deoxycytidine transport in via proton symport reversible, periplasmatic (DCYTt2rpp)
   Deoxycytidine [periplasm] + H+ [periplasm] <=> Deoxycytidine [cytosol] + H+ [cytosol]

407. Di-N-Desethylamiodarone Glucuronide Conjugate (DDEA_Glc)  diffusion extracellular to periplasm (DDEA_GLCtex)
   Di-N-Desethylamiodarone Glucuronide Conjugate (DDEA_Glc) [extracellular space] <=> Di-N-Desethylamiodarone Glucuronide Conjugate (DDEA_Glc) [periplasm]

408. Glucuronate transport in via proton symport Di-N-Desethylamiodarone Glucuronide Conjugate (DDEA_Glc), periplasmatic (DDEA_GLCt2pp)
   Di-N-Desethylamiodarone Glucuronide Conjugate (DDEA_Glc) [periplasm] + H+ [periplasm] => Di-N-Desethylamiodarone Glucuronide Conjugate (DDEA_Glc) [cytosol] + H+ [cytosol]

409. beta-glucuronidase reaction product export Di-N-Desethylamiodarone (DDEA), periplasmatic (DDEAtepp)
   Di-N-Desethylamiodarone (DDEA) [cytosol] => Di-N-Desethylamiodarone (DDEA) [periplasm]

410. Di-N-Desethylamiodarone (DDEA)  diffusion extracellular to periplasm (DDEAtex)
   Di-N-Desethylamiodarone (DDEA) [extracellular space] <=> Di-N-Desethylamiodarone (DDEA) [periplasm]

411. Desmethylastemozole Glucuronide diffusion extracellular to periplasm (DES_ASTZL_GLCtex)
   Desmethylastemozole Glucuronide [extracellular space] <=> Desmethylastemozole Glucuronide [periplasm]

412. Glucuronate transport in via proton symport Desmethylastemozole Glucuronide, periplasmatic (DES_ASTZL_GLCt2pp)
   Desmethylastemozole Glucuronide [periplasm] + H+ [periplasm] => Desmethylastemozole Glucuronide [cytosol] + H+ [cytosol]

413. beta-glucuronidase reaction product export Desmethylastemizole, periplasmatic (DES_ASTZLtepp)
   Desmethylastemizole [cytosol] => Desmethylastemizole [periplasm]

414. Desmethylastemizole diffusion extracellular to periplasm (DES_ASTZLtex)
   Desmethylastemizole [extracellular space] <=> Desmethylastemizole [periplasm]

415. Gemcitabine diffusion extracellular to periplasm (DFDCYTDtex)
   Gemcitabine [extracellular space] <=> Gemcitabine [periplasm]

416. Cytidine Deaminase (Gemcitabine), periplasmatic (DFDCYTDDepp)
   Gemcitabine + H2O + H+ => 2,2-Difluorodeoxyuridine + Ammonium  (periplasm)

417. 2,2-Difluorodeoxyuridine diffusion extracellular to periplasm (DFDURItex)
   2,2-Difluorodeoxyuridine [extracellular space] <=> 2,2-Difluorodeoxyuridine [periplasm]

418. glycochenodeoxycholate diffusion extracellular to periplasm (DGCHOLtex)
   glycochenodeoxycholate [extracellular space] <=> glycochenodeoxycholate [periplasm]

419. Deoxyguanosine diffusion extracellular to periplasm (DGSNtex)
   Deoxyguanosine [extracellular space] <=> Deoxyguanosine [periplasm]

420. deoxyguanosine transport in via proton symport, periplasmatic (DGSNt2pp)
   Deoxyguanosine [periplasm] + H+ [periplasm] => Deoxyguanosine [cytosol] + H+ [cytosol]

421. 5,6-Dihydro-5-fluorouracil diffusion extracellular to periplasm (DH5FURAtex)
   5,6-Dihydro-5-fluorouracil [extracellular space] <=> 5,6-Dihydro-5-fluorouracil [periplasm]

422. 5,6-Dihydro 5-Fluoro Uracil Transport via Faciliated Diffusion, periplasmatic (DH5FURAtpp)
   5,6-Dihydro-5-fluorouracil [periplasm] <=> 5,6-Dihydro-5-fluorouracil [cytosol]

423. 2,3-dihydroxicinnamic acid diffusion extracellular to periplasm (DHCINNMtex)
   2,3-dihydroxicinnamic acid [extracellular space] <=> 2,3-dihydroxicinnamic acid [periplasm]

424. 2,3-dihydroxicinnamic acid transport in via proton symport reversible, periplasmatic (DHCINNMt2rpp)
   2,3-dihydroxicinnamic acid [periplasm] + H+ [periplasm] <=> 2,3-dihydroxicinnamic acid [cytosol] + H+ [cytosol]

425. 3-(2,3-Dihydroxyphenyl)propanoate diffusion extracellular to periplasm (DHPPPNtex)
   3-(2,3-Dihydroxyphenyl)propanoate [extracellular space] <=> 3-(2,3-Dihydroxyphenyl)propanoate [periplasm]

426. 3-(2,3-Dihydroxyphenyl)propanoate transport in via proton symport reversible, periplasmatic (DHPPPNt2rpp)
   3-(2,3-Dihydroxyphenyl)propanoate [periplasm] + H+ [periplasm] <=> 3-(2,3-Dihydroxyphenyl)propanoate [cytosol] + H+ [cytosol]

427. Digoxin 16-Glucuronide diffusion extracellular to periplasm (DIGOXIN_GLCtex)
   Digoxin 16-Glucuronide [extracellular space] <=> Digoxin 16-Glucuronide [periplasm]

428. Glucuronate transport in via proton symport Digoxin 16-Glucuronide, periplasmatic (DIGOXIN_GLCt2pp)
   Digoxin 16-Glucuronide [periplasm] + H+ [periplasm] => Digoxin 16-Glucuronide [cytosol] + H+ [cytosol]

429. beta-glucuronidase reaction product export Digoxin, periplasmatic (DIGOXINtepp)
   Digoxin [cytosol] => Digoxin [periplasm]

430. Digoxin diffusion extracellular to periplasm (DIGOXINtex)
   Digoxin [extracellular space] <=> Digoxin [periplasm]

431. Deoxyinosine diffusion extracellular to periplasm (DINtex)
   Deoxyinosine [extracellular space] <=> Deoxyinosine [periplasm]

432. deoxyinosine transport in via proton symport, periplasmatic (DINSt2pp)
   Deoxyinosine [periplasm] + H+ [periplasm] => Deoxyinosine [cytosol] + H+ [cytosol]

433. Deleobuvir Glucuronide diffusion extracellular to periplasm (DLB_GLCtex)
   Deleobuvir Glucuronide [extracellular space] <=> Deleobuvir Glucuronide [periplasm]

434. Glucuronate transport in via proton symport Deleobuvir Glucuronide, periplasmatic (DLB_GLCt2pp)
   Deleobuvir Glucuronide [periplasm] + H+ [periplasm] => Deleobuvir Glucuronide [cytosol] + H+ [cytosol]

435. beta-glucuronidase reaction product export Deleobuvir, periplasmatic (DLBtepp)
   Deleobuvir [cytosol] => Deleobuvir [periplasm]

436. Deleobuvir diffusion extracellular to periplasm (DLBtex)
   Deleobuvir [extracellular space] <=> Deleobuvir [periplasm]

437. Dimethylamine diffusion extracellular to periplasm (DMAtex)
   Dimethylamine [extracellular space] <=> Dimethylamine [periplasm]

438. Dimethylamine transport via proton symport, reversible, periplasmatic (DMAt2rpp)
   Dimethylamine [periplasm] + H+ [periplasm] <=> Dimethylamine [cytosol] + H+ [cytosol]

439. Dimethyl sulfoxide diffusion extracellular to periplasm (DMSOtex)
   Dimethyl sulfoxide [extracellular space] <=> Dimethyl sulfoxide [periplasm]

440. Dimethyl sulfide diffusion extracellular to periplasm (DMStex)
   Dimethyl sulfide [extracellular space] <=> Dimethyl sulfide [periplasm]

441. beta-glucuronidase reaction product export 5-O-Desmethyl Donepezil, periplasmatic (DNPZ_5DEStepp)
   5-O-Desmethyl Donepezil [cytosol] => 5-O-Desmethyl Donepezil [periplasm]

442. 5-O-Desmethyl Donepezil diffusion extracellular to periplasm (DNPZ_5DEStex)
   5-O-Desmethyl Donepezil [extracellular space] <=> 5-O-Desmethyl Donepezil [periplasm]

443. beta-glucuronidase reaction product export 6-O-Desmethyldonepezil, periplasmatic (DNPZ_6DEStepp)
   6-O-Desmethyldonepezil [cytosol] => 6-O-Desmethyldonepezil [periplasm]

444. 6-O-Desmethyldonepezil diffusion extracellular to periplasm (DNPZ_6DEStex)
   6-O-Desmethyldonepezil [extracellular space] <=> 6-O-Desmethyldonepezil [periplasm]

445. Donepezil Metabolite M11 diffusion extracellular to periplasm (DNPZ_M11tex)
   Donepezil Metabolite M11 [extracellular space] <=> Donepezil Metabolite M11 [periplasm]

446. Glucuronate transport in via proton symport Donepezil Metabolite M11, periplasmatic (DNPZ_M11t2pp)
   Donepezil Metabolite M11 [periplasm] + H+ [periplasm] => Donepezil Metabolite M11 [cytosol] + H+ [cytosol]

447. Donepezil Metabolite M12 diffusion extracellular to periplasm (DNPZ_M12tex)
   Donepezil Metabolite M12 [extracellular space] <=> Donepezil Metabolite M12 [periplasm]

448. Glucuronate transport in via proton symport Donepezil Metabolite M12, periplasmatic (DNPZ_M12t2pp)
   Donepezil Metabolite M12 [periplasm] + H+ [periplasm] => Donepezil Metabolite M12 [cytosol] + H+ [cytosol]

449. Donepezil Metabolite M13 diffusion extracellular to periplasm (DNPZ_M13tex)
   Donepezil Metabolite M13 [extracellular space] <=> Donepezil Metabolite M13 [periplasm]

450. Glucuronate transport in via proton symport Donepezil Metabolite M13, periplasmatic (DNPZ_M13t2pp)
   Donepezil Metabolite M13 [periplasm] + H+ [periplasm] => Donepezil Metabolite M13 [cytosol] + H+ [cytosol]

451. Donepezil Metabolite M14 diffusion extracellular to periplasm (DNPZ_M14tex)
   Donepezil Metabolite M14 [extracellular space] <=> Donepezil Metabolite M14 [periplasm]

452. Glucuronate transport in via proton symport Donepezil Metabolite M14, periplasmatic (DNPZ_M14t2pp)
   Donepezil Metabolite M14 [periplasm] + H+ [periplasm] => Donepezil Metabolite M14 [cytosol] + H+ [cytosol]

453. beta-glucuronidase reaction product export Donepezil Metabolite M9, periplasmatic (DNPZ_M9tepp)
   Donepezil Metabolite M9 [cytosol] => Donepezil Metabolite M9 [periplasm]

454. Donepezil Metabolite M9 diffusion extracellular to periplasm (DNPZ_M9tex)
   Donepezil Metabolite M9 [extracellular space] <=> Donepezil Metabolite M9 [periplasm]

455. Etravarine Dihydroxylated Glucuronide diffusion extracellular to periplasm (DOH_ETR_GLCtex)
   Etravarine Dihydroxylated Glucuronide [extracellular space] <=> Etravarine Dihydroxylated Glucuronide [periplasm]

456. Glucuronate transport in via proton symport Etravarine Dihydroxylated Glucuronide, periplasmatic (DOH_ETR_GLCt2pp)
   Etravarine Dihydroxylated Glucuronide [periplasm] + H+ [periplasm] => Etravarine Dihydroxylated Glucuronide [cytosol] + H+ [cytosol]

457. beta-glucuronidase reaction product export Etravarine Dihydroxylated (M4  M5  M6), periplasmatic (DOH_ETRtepp)
   Etravarine Dihydroxylated (M4, M5, M6) [cytosol] => Etravarine Dihydroxylated (M4, M5, M6) [periplasm]

458. Etravarine Dihydroxylated (M4, M5, M6) diffusion extracellular to periplasm (DOH_ETRtex)
   Etravarine Dihydroxylated (M4, M5, M6) [extracellular space] <=> Etravarine Dihydroxylated (M4, M5, M6) [periplasm]

459. Dihydroxyvoriconazole Glucuronide diffusion extracellular to periplasm (DOH_VCZ_GLCtex)
   Dihydroxyvoriconazole Glucuronide [extracellular space] <=> Dihydroxyvoriconazole Glucuronide [periplasm]

460. Glucuronate transport in via proton symport Dihydroxyvoriconazole Glucuronide, periplasmatic (DOH_VCZ_GLCt2pp)
   Dihydroxyvoriconazole Glucuronide [periplasm] + H+ [periplasm] => Dihydroxyvoriconazole Glucuronide [cytosol] + H+ [cytosol]

461. beta-glucuronidase reaction product export Dihydroxyvoriconazole, periplasmatic (DOH_VCZtepp)
   Dihydroxyvoriconazole [cytosol] => Dihydroxyvoriconazole [periplasm]

462. Dihydroxyvoriconazole diffusion extracellular to periplasm (DOH_VCZtex)
   Dihydroxyvoriconazole [extracellular space] <=> Dihydroxyvoriconazole [periplasm]

463. 2-deoxy-D-ribose diffusion extracellular to periplasm (DRIBtex)
   2-deoxy-D-ribose [extracellular space] <=> 2-deoxy-D-ribose [periplasm]

464. Deoxyribose transport via ABC system, periplasmatic (DRIBabcpp)
   ATP [cytosol] + 2-deoxy-D-ribose [periplasm] + H2O [cytosol] => ADP [cytosol] + 2-deoxy-D-ribose [cytosol] + H+ [cytosol] + phosphate [cytosol]

465. Deoxyuridine diffusion extracellular to periplasm (DURItex)
   Deoxyuridine [extracellular space] <=> Deoxyuridine [periplasm]

466. deoxyuridine transport in via proton symport, periplasmatic (DURIt2pp)
   Deoxyuridine [periplasm] + H+ [periplasm] => Deoxyuridine [cytosol] + H+ [cytosol]

467. Dextrorphan O-Glucuronide diffusion extracellular to periplasm (DXO_GLCtex)
   Dextrorphan O-Glucuronide [extracellular space] <=> Dextrorphan O-Glucuronide [periplasm]

468. Glucuronate transport in via proton symport Dextrorphan O-Glucuronide, periplasmatic (DXO_GLCt2pp)
   Dextrorphan O-Glucuronide [periplasm] + H+ [periplasm] => Dextrorphan O-Glucuronide [cytosol] + H+ [cytosol]

469. beta-glucuronidase reaction product export Dextrorphan, periplasmatic (DXOtepp)
   Dextrorphan [cytosol] => Dextrorphan [periplasm]

470. Dextrorphan diffusion extracellular to periplasm (DXOtex)
   Dextrorphan [extracellular space] <=> Dextrorphan [periplasm]

471. Efavirenz Glucuronide diffusion extracellular to periplasm (EFV_GLCtex)
   Efavirenz Glucuronide [extracellular space] <=> Efavirenz Glucuronide [periplasm]

472. Glucuronate transport in via proton symport Efavirenz Glucuronide, periplasmatic (EFV_GLCt2pp)
   Efavirenz Glucuronide [periplasm] + H+ [periplasm] => Efavirenz Glucuronide [cytosol] + H+ [cytosol]

473. beta-glucuronidase reaction product export Efavirenz, periplasmatic (EFVtepp)
   Efavirenz [cytosol] => Efavirenz [periplasm]

474. Efavirenz diffusion extracellular to periplasm (EFVtex)
   Efavirenz [extracellular space] <=> Efavirenz [periplasm]

475. Eltrombopag Glucuronide (M2) diffusion extracellular to periplasm (ELTR_GLCtex)
   Eltrombopag Glucuronide (M2) [extracellular space] <=> Eltrombopag Glucuronide (M2) [periplasm]

476. Glucuronate transport in via proton symport Eltrombopag Glucuronide (M2), periplasmatic (ELTR_GLCt2pp)
   Eltrombopag Glucuronide (M2) [periplasm] + H+ [periplasm] => Eltrombopag Glucuronide (M2) [cytosol] + H+ [cytosol]

477. Eltrombopag M3 (Glucuronide Conjugate) diffusion extracellular to periplasm (ELTR_M3tex)
   Eltrombopag M3 (Glucuronide Conjugate) [extracellular space] <=> Eltrombopag M3 (Glucuronide Conjugate) [periplasm]

478. Glucuronate transport in via proton symport Eltrombopag M3 (Glucuronide Conjugate), periplasmatic (ELTR_M3t2pp)
   Eltrombopag M3 (Glucuronide Conjugate) [periplasm] + H+ [periplasm] => Eltrombopag M3 (Glucuronide Conjugate) [cytosol] + H+ [cytosol]

479. Eltrombopag M4 (Glucuronide Conjugate) diffusion extracellular to periplasm (ELTR_M4tex)
   Eltrombopag M4 (Glucuronide Conjugate) [extracellular space] <=> Eltrombopag M4 (Glucuronide Conjugate) [periplasm]

480. Glucuronate transport in via proton symport Eltrombopag M4 (Glucuronide Conjugate), periplasmatic (ELTR_M4t2pp)
   Eltrombopag M4 (Glucuronide Conjugate) [periplasm] + H+ [periplasm] => Eltrombopag M4 (Glucuronide Conjugate) [cytosol] + H+ [cytosol]

481. beta-glucuronidase reaction product export Eltrombopag, periplasmatic (ELTRtepp)
   Eltrombopag [cytosol] => Eltrombopag [periplasm]

482. Eltrombopag diffusion extracellular to periplasm (ELTRtex)
   Eltrombopag [extracellular space] <=> Eltrombopag [periplasm]

483. 17beta-estradiol 3-glucosiduronic acid diffusion extracellular to periplasm (ESTRADIOLGLCtex)
   17beta-estradiol 3-glucosiduronic acid [extracellular space] <=> 17beta-estradiol 3-glucosiduronic acid [periplasm]

484. Glucuronate transport in via proton symport estradiol-17-glucuronide, periplasmatic (ESTRADIOLGLCt2ipp)
   17beta-estradiol 3-glucosiduronic acid [periplasm] + H+ [periplasm] => 17beta-estradiol 3-glucosiduronic acid [cytosol] + H+ [cytosol]

485. beta-glucuronidase reaction product export estradiol, periplasmatic (ESTRADIOLtepp)
   Estradiol c [cytosol] => Estradiol c [periplasm]

486. estradiol diffusion extracellular to periplasm (ESTRADIOLtex)
   Estradiol c [extracellular space] <=> Estradiol c [periplasm]

487. 16-Glucuronide-estriol diffusion extracellular to periplasm (ESTRIOLGLCtex)
   16-Glucuronide-estriol [extracellular space] <=> 16-Glucuronide-estriol [periplasm]

488. Glucuronate transport in via proton symport estriol-16-glucuronide, periplasmatic (ESTRIOLGLCt2pp)
   16-Glucuronide-estriol [periplasm] + H+ [periplasm] => 16-Glucuronide-estriol [cytosol] + H+ [cytosol]

489. beta-glucuronidase reaction product export estriol, periplasmatic (ESTRIOLtepp)
   Estriol c [cytosol] => Estriol c [periplasm]

490. estriol diffusion extracellular to periplasm (ESTRIOLtex)
   Estriol c [extracellular space] <=> Estriol c [periplasm]

491. estrone 3-glucosiduronic acid diffusion extracellular to periplasm (ESTRONEGLCtex)
   estrone 3-glucosiduronic acid [extracellular space] <=> estrone 3-glucosiduronic acid [periplasm]

492. Glucuronate transport in via proton symport Estrone-3-glucuronide, periplasmatic (ESTRONEGLCt2pp)
   estrone 3-glucosiduronic acid [periplasm] + H+ [periplasm] => estrone 3-glucosiduronic acid [cytosol] + H+ [cytosol]

493. estrone diffusion extracellular to periplasm (ESTRONEtex)
   Estrone cytosol [extracellular space] <=> Estrone cytosol [periplasm]

494. beta-glucuronidase reaction product export estrone, periplasmatic (ESTRONEtpp)
   Estrone cytosol [cytosol] => Estrone cytosol [periplasm]

495. etha[c] diffusion extracellular to periplasm (ETHAtex)
   Ethanolamine [extracellular space] <=> Ethanolamine [periplasm]

496. Ethanolamine transport in via proton symport, periplasmatic (ETHAt2pp)
   Ethanolamine [periplasm] + H+ [periplasm] => Ethanolamine [cytosol] + H+ [cytosol]

497. ethanesulfonate diffusion extracellular to periplasm (ETHSO3tex)
   ethanesulfonate [extracellular space] <=> ethanesulfonate [periplasm]

498. ethanesulfonate transport via ABC system, periplasmatic (ETHSO3abcpp)
   ATP [cytosol] + ethanesulfonate [periplasm] + H2O [cytosol] => ADP [cytosol] + ethanesulfonate [cytosol] + H+ [cytosol] + phosphate [cytosol]

499. ethanol diffusion extracellular to periplasm (ETOHtex)
   Ethanol [extracellular space] <=> Ethanol [periplasm]

500. ethanol reversible transport via proton symport, periplasmatic (ETOHt2rpp)
   Ethanol [periplasm] + H+ [periplasm] <=> Ethanol [cytosol] + H+ [cytosol]

501. Ezetimibe Glucuronide diffusion extracellular to periplasm (EZTMB_GLCtex)
   Ezetimibe Glucuronide [extracellular space] <=> Ezetimibe Glucuronide [periplasm]

502. Glucuronate transport in via proton symport Ezetimibe Glucuronide, periplasmatic (EZTMB_GLCt2pp)
   Ezetimibe Glucuronide [periplasm] + H+ [periplasm] => Ezetimibe Glucuronide [cytosol] + H+ [cytosol]

503. beta-glucuronidase reaction product export Ezetimibe, periplasmatic (EZTMBtepp)
   Ezetimibe [cytosol] => Ezetimibe [periplasm]

504. Ezetimibe diffusion extracellular to periplasm (EZTMBtex)
   Ezetimibe [extracellular space] <=> Ezetimibe [periplasm]

505. formaldehyde diffusion extracellular to periplasm (FALDtex)
   formaldehyde [extracellular space] <=> formaldehyde [periplasm]

506. Free Diffusion, periplasmatic (r1421pp)
   formaldehyde [periplasm] <=> formaldehyde [cytosol]

507. 5-Fluorocytosine diffusion extracellular to periplasm (FCSNtex)
   5-Fluorocytosine [extracellular space] <=> 5-Fluorocytosine [periplasm]

508. 5-fluorocytosine transport via Faciliated Diffusion, periplasmatic (FCSNtpp)
   5-Fluorocytosine [periplasm] <=> 5-Fluorocytosine [cytosol]

509. Fe2+ diffusion extracellular to periplasm (FE2tex)
   Fe2+ [extracellular space] <=> Fe2+ [periplasm]

510. iron (II) transport via ABC system, periplasmatic (FE2abcpp)
   ATP [cytosol] + Fe2+ [periplasm] + H2O [cytosol] => ADP [cytosol] + Fe2+ [cytosol] + H+ [cytosol] + phosphate [cytosol]

511. Fe3+ diffusion extracellular to periplasm (FE3tex)
   Fe3+ [extracellular space] <=> Fe3+ [periplasm]

512. iron (III) transport via ABC system, periplasmatic (FE3abcpp), EC 3.6.3.30
   ATP [cytosol] + Fe3+ [periplasm] + H2O [cytosol] => ADP [cytosol] + Fe3+ [cytosol] + H+ [cytosol] + phosphate [cytosol]

513. iron III transport, periplasmatic (FE3t4pp)
   Fe3+ [periplasm] => Fe3+ [cytosol]

514. Ferrichrome diffusion extracellular to periplasm (FECRMtex)
   Ferrichrome [extracellular space] <=> Ferrichrome [periplasm]

515. Ferrichrome transport via ABC module, periplasmatic (FECRMabcpp), EC 3.6.3.34
   ATP [cytosol] + Ferrichrome [periplasm] + H2O [cytosol] => ADP [cytosol] + Ferrichrome [cytosol] + H+ [cytosol] + phosphate [cytosol]

516. Folate secretion, periplasmatic (FOLtepp)
   Folate [cytosol] => Folate [periplasm]

517. Folate diffusion extracellular to periplasm (FOLtex)
   Folate [extracellular space] <=> Folate [periplasm]

518. Formate diffusion extracellular to periplasm (FORtex)
   Formate [extracellular space] <=> Formate [periplasm]

519. formate transport in via proton symport, periplasmatic (FORt2rpp)
   Formate [periplasm] + H+ [periplasm] <=> Formate [cytosol] + H+ [cytosol]

520. D-Fructuronate diffusion extracellular to periplasm (FRUURtex)
   D-Fructuronate [extracellular space] <=> D-Fructuronate [periplasm]

521. D-fructuronate transport via proton symport, reversible, periplasmatic (FRUURt2rpp)
   D-Fructuronate [periplasm] + H+ [periplasm] <=> D-Fructuronate [cytosol] + H+ [cytosol]

522. D-Fructose diffusion extracellular to periplasm (FRUtex)
   D-Fructose [extracellular space] <=> D-Fructose [periplasm]

523. D-fructose transport via PEP:Pyr PTS, periplasmatic (FRUptspp)
   D-Fructose [periplasm] + Phosphoenolpyruvate [cytosol] => D-Fructose 1-phosphate [cytosol] + Pyruvate [cytosol]

524. L-Fucose 1-phosphate diffusion extracellular to periplasm (FUC1P_Ltex)
   L-Fucose 1-phosphate [extracellular space] <=> L-Fucose 1-phosphate [periplasm]

525. Fucose 1-phosphate transport via phosphate antiport, periplasmatic (F1PPtpp)
   L-Fucose 1-phosphate [periplasm] + 2 phosphate [cytosol] <=> L-Fucose 1-phosphate [cytosol] + 2 phosphate [periplasm]

526. Fumarate diffusion extracellular to periplasm (FUMtex)
   Fumarate [extracellular space] <=> Fumarate [periplasm]

527. Fumarate transport via proton symport (2 H), periplasmatic (FUMt2_2pp)
   Fumarate [periplasm] + 2 H+ [periplasm] => Fumarate [cytosol] + 2 H+ [cytosol]

528. Fumarate transport via diffusion, periplasmatic (FUMtpp)
   Fumarate [cytosol] <=> Fumarate [periplasm]

529. fumarate irreversible transport via symport, periplasmatic (FUMt2pp)
   Fumarate [periplasm] + H+ [periplasm] => Fumarate [cytosol] + H+ [cytosol]

530. fluvstatin-glucuronide diffusion extracellular to periplasm (FVSGLUCtex)
   fluvstatin-glucuronide [extracellular space] <=> fluvstatin-glucuronide [periplasm]

531. Glucuronate transport in via proton symport fluvstatin-glucuronide, periplasmatic (FVSGLUCt2pp)
   fluvstatin-glucuronide [periplasm] + H+ [periplasm] => fluvstatin-glucuronide [cytosol] + H+ [cytosol]

532. des-isopropyl-dihydro-fluvastatin-tetranor-glucuronide diffusion extracellular to periplasm (FVSTETGLUtex)
   des-isopropyl-dihydro-fluvastatin-tetranor-glucuronide [extracellular space] <=> des-isopropyl-dihydro-fluvastatin-tetranor-glucuronide [periplasm]

533. Glucuronate transport in via proton symport des-isopropyl-dihydro-fluvastatin-tetranor-glucuronide, periplasmatic (FVSTETGLUt2pp)
   des-isopropyl-dihydro-fluvastatin-tetranor-glucuronide [periplasm] + H+ [periplasm] => des-isopropyl-dihydro-fluvastatin-tetranor-glucuronide [cytosol] + H+ [cytosol]

534. beta-glucuronidase reaction product export des-isopropyl-dihydro-fluvastatin-tetranor, periplasmatic (FVSTETtepp)
   des-isopropyl-dihydro-fluvastatin-tetranor [cytosol] => des-isopropyl-dihydro-fluvastatin-tetranor [periplasm]

535. des-isopropyl-dihydro-fluvastatin-tetranor diffusion extracellular to periplasm (FVSTETtex)
   des-isopropyl-dihydro-fluvastatin-tetranor [extracellular space] <=> des-isopropyl-dihydro-fluvastatin-tetranor [periplasm]

536. beta-glucuronidase reaction product export fluvastatin, periplasmatic (FVStepp)
   fluvastatin [cytosol] => fluvastatin [periplasm]

537. fluvastatin diffusion extracellular to periplasm (FVStex)
   fluvastatin [extracellular space] <=> fluvastatin [periplasm]

538. D-Glucose 6-phosphate diffusion extracellular to periplasm (G6Ptex)
   D-Glucose 6-phosphate [extracellular space] <=> D-Glucose 6-phosphate [periplasm]

539. Glucose-6-phosphate transport via phosphate antiport, periplasmatic (G6Pt6_2pp)
   D-Glucose 6-phosphate [periplasm] + 2 phosphate [cytosol] => D-Glucose 6-phosphate [cytosol] + 2 phosphate [periplasm]

540. D-Galactonate diffusion extracellular to periplasm (GALCTN_Dtex)
   D-Galactonate [extracellular space] <=> D-Galactonate [periplasm]

541. D-galactonate transport via proton symport, reversible, periplasmatic (GALCTNt2rpp)
   D-Galactonate [periplasm] + H+ [periplasm] <=> D-Galactonate [cytosol] + H+ [cytosol]

542. D-Galactarate diffusion extracellular to periplasm (GALCT_Dtex)
   D-Galactarate [extracellular space] <=> D-Galactarate [periplasm]

543. galactarate transport in via proton symport, periplasmatic (GALACtpp)
   D-Galactarate [periplasm] + H+ [periplasm] <=> D-Galactarate [cytosol] + H+ [cytosol]

544. galactitol diffusion extracellular to periplasm (GALTtex)
   galactitol [extracellular space] <=> galactitol [periplasm]

545. Galactitol transport via PEP:Pyr PTS, periplasmatic (GALTptspp)
   galactitol [periplasm] + Phosphoenolpyruvate [cytosol] => Galactitol 1-phosphate [cytosol] + Pyruvate [cytosol]

546. galacturonate transport in via proton symport, periplasmatic (GALURt2rpp)
   D-Galacturonate [cytosol] + H+ [cytosol] <=> D-Galacturonate [periplasm] + H+ [periplasm]

547. D-Galacturonate diffusion extracellular to periplasm (GALURtex)
   D-Galacturonate [extracellular space] <=> D-Galacturonate [periplasm]

548. D-Galactose diffusion extracellular to periplasm (GALtex)
   D-Galactose [extracellular space] <=> D-Galactose [periplasm]

549. D-galactose transport via ABC system, periplasmatic (GALabcpp), EC 3.6.3.17
   ATP [cytosol] + D-Galactose [periplasm] + H2O [cytosol] => ADP [cytosol] + D-Galactose [cytosol] + H+ [cytosol] + phosphate [cytosol]

550. Galactose Transport (Uniport), periplasmatic (GALt1rpp)
   D-Galactose [periplasm] <=> D-Galactose [cytosol]

551. D-Galactose Transport via Proton Symport, periplasmatic (GALt2_2ipp)
   D-Galactose [periplasm] + 2 H+ [periplasm] => D-Galactose [cytosol] + 2 H+ [cytosol]

552. D-Glucosamine diffusion extracellular to periplasm (GAMtex)
   D-Glucosamine [extracellular space] <=> D-Glucosamine [periplasm]

553. D-glucosamine transport via PEP:Pyr PTS, periplasmatic (GAMptspp)
   D-Glucosamine [periplasm] + Phosphoenolpyruvate [cytosol] => D-Glucosamine 6-phosphate [cytosol] + Pyruvate [cytosol]

554. gamma-butyrobetaine transport, periplasmatic (GBBTNtpp)
   gamma-butyrobetaine [cytosol] => gamma-butyrobetaine [periplasm]

555. Glycocholate diffusion extracellular to periplasm (GCHOLAtex)
   glycocholate [extracellular space] <=> glycocholate [periplasm]

556. glucuronide-conjugate of 3-methoxy-acetaminophen diffusion extracellular to periplasm (GLC3MEACPtex)
   glucuronide-conjugate of 3-methoxy-acetaminophen [extracellular space] <=> glucuronide-conjugate of 3-methoxy-acetaminophen [periplasm]

557. Glucuronate transport in via proton symport glucuronide-conjugate of 3-methoxy-acetaminophen, periplasmatic (GLC3MEACPt2pp)
   glucuronide-conjugate of 3-methoxy-acetaminophen [periplasm] + H+ [periplasm] => glucuronide-conjugate of 3-methoxy-acetaminophen [cytosol] + H+ [cytosol]

558. D-gluconate diffusion extracellular to periplasm (GLCNtex)
   D-gluconate [extracellular space] <=> D-gluconate [periplasm]

559. D-gluconate transport via proton symport, reversible, periplasmatic (GLCNt2rpp)
   D-gluconate [periplasm] + H+ [periplasm] <=> D-gluconate [cytosol] + H+ [cytosol]

560. D-glucarate(2-) diffusion extracellular to periplasm (GLCRtex)
   D-glucarate(2-) [extracellular space] <=> D-glucarate(2-) [periplasm]

561. glucarate transport in via proton symport, periplasmatic (GLCRt2pp)
   D-glucarate(2-) [periplasm] + H+ [periplasm] <=> D-glucarate(2-) [cytosol] + H+ [cytosol]

562. D-glucuronate diffusion extracellular to periplasm (GLCURtex)
   D-glucuronate [extracellular space] <=> D-glucuronate [periplasm]

563. glucuronate transport in via proton symport, periplasmatic (GLCURt2rpp)
   D-glucuronate [periplasm] + H+ [periplasm] <=> D-glucuronate [cytosol] + H+ [cytosol]

564. D-glucose diffusion extracellular to periplasm (GLC_Dtex)
   D-glucose [extracellular space] <=> D-glucose [periplasm]

565. D-glucose transport via ABC system, periplasmatic (GLCabcpp), EC 3.6.3.17
   ATP [cytosol] + D-glucose [periplasm] + H2O [cytosol] => ADP [cytosol] + D-glucose [cytosol] + H+ [cytosol] + phosphate [cytosol]

566. D-glucose transport via PEP:Pyr PTS, periplasmatic (GLCptspp)
   D-glucose [periplasm] + Phosphoenolpyruvate [cytosol] => D-Glucose 6-phosphate [cytosol] + Pyruvate [cytosol]

567. D-glucose transport in via proton symport, periplasmatic (GLCt2pp)
   D-glucose [periplasm] + H+ [periplasm] => D-glucose [cytosol] + H+ [cytosol]

568. L-glutamine diffusion extracellular to periplasm (GLN_Ltex)
   L-glutamine [extracellular space] <=> L-glutamine [periplasm]

569. L-glutamine transport via ABC system, periplasmatic (GLNabcpp), EC 3.6.3.21
   ATP [cytosol] + L-glutamine [periplasm] + H2O [cytosol] => ADP [cytosol] + L-glutamine [cytosol] + H+ [cytosol] + phosphate [cytosol]

570. L-glutamine reversible transport via proton symport, periplasmatic (GLNt2rpp)
   L-glutamine [periplasm] + H+ [periplasm] <=> L-glutamine [cytosol] + H+ [cytosol]

571. Galantamine Glucuronide diffusion extracellular to periplasm (GLTMN_GLCtex)
   Galantamine Glucuronide [extracellular space] <=> Galantamine Glucuronide [periplasm]

572. Glucuronate transport in via proton symport Galantamine Glucuronide, periplasmatic (GLTMN_GLCt2pp)
   Galantamine Glucuronide [periplasm] + H+ [periplasm] => Galantamine Glucuronide [cytosol] + H+ [cytosol]

573. beta-glucuronidase reaction product export Galantamine, periplasmatic (GLTMNtepp)
   Galantamine [cytosol] => Galantamine [periplasm]

574. Galantamine diffusion extracellular to periplasm (GLTMNtex)
   Galantamine [extracellular space] <=> Galantamine [periplasm]

575. L-glutamate diffusion extracellular to periplasm (GLU_Ltex)
   L-glutamate [extracellular space] <=> L-glutamate [periplasm]

576. L-glutamate transport via ABC system, periplasmatic (GLUabcpp), EC 3.6.3.21
   ATP [cytosol] + L-glutamate [periplasm] + H2O [cytosol] => ADP [cytosol] + L-glutamate [cytosol] + H+ [cytosol] + phosphate [cytosol]

577. L-glutamate transport in via proton symport, periplasmatic (GLUt2pp)
   L-glutamate [periplasm] + H+ [periplasm] => L-glutamate [cytosol] + H+ [cytosol]

578. Major Facilitator (Mfs) Tcdb:2.A.18.6.3, periplasmatic (r1144pp)
   L-glutamate [periplasm] + Sodium [periplasm] => L-glutamate [cytosol] + Sodium [cytosol]